One subsystem of Achromobacter xylosoxidans GCA_023703405.1 (cristalzucsd/Achromobacter_xylosoxidans), a genome-scale metabolic model of Achromobacter xylosoxidans: 73 reactions and 47 genes.
The model file names no subsystems; reactions are grouped by the subsystem or pathway that their identifiers have in BiGG, VMH, KEGG or MetaCyc, so a group may be only a fragment of its pathway.

reaction | equation | compartment | EC | gene rule | PMID
Hydrogen sulfide oxidation | 2 O2 + Hydrogen sulfide → 2 H+ + Sulfate | cytoplasm | - | - | -
O2 transport via diffusion (periplasm) | O2 [periplasm] ⇌ O2 [cytoplasm] | several | - | none (spontaneous) | -
Enterochelin transport (secretion periplasm) | H+ [periplasm] + Enterochelin [periplasm] → H+ [cytoplasm] + Enterochelin [extracellular] | several | - | G_MCM2574766__46__1 [MCM2574766.1] | -
Enterobactin Fe(III) binding (spontaneous) | Iron (Fe3+) + Enterochelin → Fe-enterobactin | extracellular | - | none (spontaneous) | -
NO transport (diffusion) | Nitric oxide [periplasm] ⇌ Nitric oxide [cytoplasm] | several | - | none (spontaneous) | -
Nitrious oxide transport (diffusion) | Nitrous oxide [periplasm] ⇌ Nitrous oxide [cytoplasm] | several | - | none (spontaneous) | -
Ferrichrome Fe(III)-loading reaction (spontaneous) | Ferrichrome minus Fe(III) + Iron (Fe3+) → Ferrichrome | extracellular | - | none (spontaneous) | -
Aerobactin Fe-loading reaction (spontaneous) | Aerobactin minus Fe3 + Iron (Fe3+) → Aerobactin | extracellular | - | none (spontaneous) | -
Ferroxamine Fe3-loading reaction (spontaneous) | Iron (Fe3+) + Ferroxamine minus Fe(3) → Generic ferrioxamine-Fe-III | extracellular | - | none (spontaneous) | -
Fe(III) hydroxamate Fe-loading reaction (spontaneaous) | Iron (Fe3+) + Fe(III)hydoxamate, unloaded → Fe(III)hydroxamate | extracellular | - | none (spontaneous) | -
Coprogen Fe-loading reaction (spontaneaous) | Coprogen unloaded (no Fe(III)) + Iron (Fe3+) → Coprogen | extracellular | - | none (spontaneous) | -
Ammonia reversible transport (periplasm) | Ammonium [periplasm] ⇌ Ammonium [cytoplasm] | several | - | G_MCM2573519__46__1 [MCM2573519.1] | -
Nitrate transport in via nitrite antiport (periplasm) | Nitrate [periplasm] + Nitrite [cytoplasm] → Nitrite [periplasm] + Nitrate [cytoplasm] | several | - | G_MCM2572402__46__1 [MCM2572402.1] or G_MCM2572403__46__1 [MCM2572403.1] | -
Tungstate transport via ABC system (periplasm) | ATP [cytoplasm] + Tungstate [periplasm] + H2O [cytoplasm] → H+ [cytoplasm] + ADP [cytoplasm] + Phosphate [cytoplasm] + Tungstate [cytoplasm] | several | 3.6.3.55 | G_MCM2574828__46__1 [MCM2574828.1] and G_MCM2574827__46__1 [MCM2574827.1] and G_MCM2574826__46__1 [MCM2574826.1] | -
Molybdate transport via ABC system (periplasm) | ATP [cytoplasm] + Molybdate [periplasm] + H2O [cytoplasm] → H+ [cytoplasm] + ADP [cytoplasm] + Phosphate [cytoplasm] + Molybdate [cytoplasm] | several | 3.6.3.29 | G_MCM2574828__46__1 [MCM2574828.1] and G_MCM2574827__46__1 [MCM2574827.1] and G_MCM2574826__46__1 [MCM2574826.1] | -
Magnesium (Mg+2) ABC transporter (ubtake, periplasm) | ATP [cytoplasm] + Magnesium [periplasm] + H2O [cytoplasm] → H+ [cytoplasm] + Magnesium [cytoplasm] + ADP [cytoplasm] + Phosphate [cytoplasm] | several | 3.6.3.2 | G_MCM2569849__46__1 [MCM2569849.1] | -
Magnesium (Mg+2) transport in/out via proton antiport (periplasm) | 2 H+ [cytoplasm] + Magnesium [periplasm] ⇌ 2 H+ [periplasm] + Magnesium [cytoplasm] | several | - | - | -
SO2 transport via diffusion (periplasm) | Sulfur dioxide [periplasm] ⇌ Sulfur dioxide [cytoplasm] | several | - | none (spontaneous) | -
Sulfate transport in via proton symport (periplasm to cytoplasm) | H+ [periplasm] + Sulfate [periplasm] → H+ [cytoplasm] + Sulfate [cytoplasm] | several | - | - | -
Calcium / sodium antiporter (1:1) | Sodium [periplasm] + Calcium [cytoplasm] ⇌ Calcium [periplasm] + Sodium [cytoplasm] | several | - | - | -
Magnesium (+2) transport in via diffusion | Magnesium [periplasm] → Magnesium [cytoplasm] | several | - | G_MCM2571311__46__1 [MCM2571311.1] | -
Chloride transport out via proton antiport (2:1) (periplasm) | H+ [cytoplasm] + 2 Chloride [periplasm] → H+ [periplasm] + 2 Chloride [cytoplasm] | several | - | G_MCM2572948__46__1 [MCM2572948.1] | -
Dicitrate Fe(III) binding (spontaneous) | 2 Citrate + Iron (Fe3+) → Fe(III)dicitrate | extracellular | - | none (spontaneous) | -
Phosphate reversible transport via symport (periplasm) | H+ [periplasm] + Phosphate [periplasm] → H+ [cytoplasm] + Phosphate [cytoplasm] | several | - | G_MCM2571876__46__1 [MCM2571876.1] | -
Chloride ion transport in via diffusion (periplasm) | Chloride [periplasm] → Chloride [cytoplasm] | several | - | G_MCM2572948__46__1 [MCM2572948.1] | -
Phosphate export via facillated diffusion (periplasm) | Phosphate [cytoplasm] → Phosphate [periplasm] | several | - | G_MCM2571361__46__1 [MCM2571361.1] | -
Thiosulfate transport via ABC system (periplasm) | ATP [cytoplasm] + H2O [cytoplasm] + Thiosulfate [periplasm] → H+ [cytoplasm] + ADP [cytoplasm] + Phosphate [cytoplasm] + Thiosulfate [cytoplasm] | several | 3.6.3.25 | G_MCM2571069__46__1 [MCM2571069.1] | -
Sulfate transport via ABC system (periplasm) | ATP [cytoplasm] + H2O [cytoplasm] + Sulfate [periplasm] → H+ [cytoplasm] + ADP [cytoplasm] + Phosphate [cytoplasm] + Sulfate [cytoplasm] | several | 3.6.3.25 | G_MCM2571069__46__1 [MCM2571069.1] | -
Aminoalkylphosphonate N-acetyltransferase | Acetyl-CoA + Aminomethylphosphonate → 2-N-acetamidomethylphosphonate + CoA | cytoplasm | - | G_MCM2574008__46__1 [MCM2574008.1] | -
Ferric-dicitrate reductase via nadph | 2 Fe(III)dicitrate + NADPH → H+ + 2 Fe2+ + NADP+ + 4 Citrate | cytoplasm | - | G_MCM2570651__46__1 [MCM2570651.1] | -
Iron (Fe+2) transport out via proton antiport (periplasm) | H+ [periplasm] + Fe2+ [cytoplasm] → Fe2+ [periplasm] + H+ [cytoplasm] | several | - | G_MCM2574444__46__1 [MCM2574444.1] | -
Ferroxidase | 4 Fe2+ + 4 H+ + O2 → 2 H2O + 4 Iron (Fe3+) | periplasm | 1.16.3.1 | G_MCM2573143__46__1 [MCM2573143.1] | -
Iron (III) transport via ABC system (periplasm to cytoplasm) | ATP [cytoplasm] + H2O [cytoplasm] + Iron (Fe3+) [periplasm] → H+ [cytoplasm] + ADP [cytoplasm] + Phosphate [cytoplasm] + Iron (Fe3+) [cytoplasm] | several | 3.6.3.30 | - | -
Iron (+2) transport in via permease (no H+) | Fe2+ [periplasm] → Fe2+ [cytoplasm] | several | - | G_MCM2571580__46__1 [MCM2571580.1] | -
Iron (II) transport in via proton symport (periplasm) | Fe2+ [periplasm] + H+ [periplasm] → H+ [cytoplasm] + Fe2+ [cytoplasm] | several | - | G_MCM2572524__46__1 [MCM2572524.1] | -
Fe-enterobactin reduction via nadph | NADPH + 2 Fe-enterobactin → H+ + 2 Fe2+ + NADP+ + 2 Enterochelin | cytoplasm | - | G_MCM2570651__46__1 [MCM2570651.1] | -
Fe(III)-(2,3-dihydroxybenzoylserine)3 reductase via NADPH | NADPH + 2 2-3-dihydroxybenzoylserine trimer-Fe-III → 3 H+ + 2 Fe2+ + NADP+ + 2 2-3-dihydroxybenzoylserine trimer | cytoplasm | - | G_MCM2570651__46__1 [MCM2570651.1] | -
Phosphate transport via ABC system (uptake, periplasm) | ATP [cytoplasm] + H2O [cytoplasm] + Phosphate [periplasm] → H+ [cytoplasm] + ADP [cytoplasm] + 2 Phosphate [cytoplasm] | several | 3.6.3.27 | G_MCM2573961__46__1 [MCM2573961.1] and G_MCM2573963__46__1 [MCM2573963.1] and G_MCM2573962__46__1 [MCM2573962.1] and G_MCM2573960__46__1 [MCM2573960.1] | -
Sodium proton antiporter (H:NA is 2) (periplasm) | 2 H+ [periplasm] + Sodium [cytoplasm] → 2 H+ [cytoplasm] + Sodium [periplasm] | several | - | G_MCM2570240__46__1 [MCM2570240.1] | -
Cyanide sulfurtransferase (periplasmic) | Hydrogen cyanide + Thiosulfate → Thiocyanate + H+ + Sulfite | periplasm | 2.8.1.1 | G_MCM2571365__46__1 [MCM2571365.1] | -
Silver transport out via proton antiport | H+ [extracellular] + Silver [cytoplasm] → Silver [extracellular] + H+ [cytoplasm] | several | - | G_MCM2570180__46__1 [MCM2570180.1] and G_MCM2573672__46__1 [MCM2573672.1] and G_MCM2569612__46__1 [MCM2569612.1] | -
Calcium (Ca+2) transport out via proton antiport (periplasm) | H+ [periplasm] + Calcium [cytoplasm] → Calcium [periplasm] + H+ [cytoplasm] | several | - | G_MCM2575511__46__1 [MCM2575511.1] | -
Sodium transport out via proton antiport (cytoplasm to periplasm) | H+ [periplasm] + Sodium [cytoplasm] → H+ [cytoplasm] + Sodium [periplasm] | several | - | G_MCM2575511__46__1 [MCM2575511.1] | -
FMNH2-dependent monooxygenase (methanesulfonate) | O2 + Reduced FMN + Methanesulfonate → H+ + Formaldehyde + Sulfite + H2O + FMN | cytoplasm | 1.14.14.34, 1.14.14.5 | G_MCM2575606__46__1 [MCM2575606.1] | -
FMNH2-dependent monooxygenase (sulfoacetate) | O2 + Sulfoacetate + Reduced FMN → H+ + Sulfite + Glyoxylate + H2O + FMN | cytoplasm | - | G_MCM2575606__46__1 [MCM2575606.1] | -
FMNH2-dependent monooxygenase (butanesulfonate) | O2 + Butanesulfonate + Reduced FMN → Butanal + H+ + Sulfite + H2O + FMN | cytoplasm | 1.14.14.5 | G_MCM2575606__46__1 [MCM2575606.1] | -
FMNH2-dependent monooxygenase (ethanesulfonate) | O2 + Reduced FMN + Ethanesulfonate → H+ + Sulfite + H2O + FMN + Acetaldehyde | cytoplasm | - | G_MCM2575606__46__1 [MCM2575606.1] | -
FMNH2-dependent monooxygenase | O2 + Isethionic acid + Reduced FMN → H+ + Sulfite + H2O + FMN + Glycolaldehyde | cytoplasm | 1.14.14.5 | G_MCM2575606__46__1 [MCM2575606.1] | -
Mercury (Hg+2) transport out via proton antiport (periplasm) | H+ [periplasm] + Mercury charged 2 [cytoplasm] → H+ [cytoplasm] + Mercury charged 2 [periplasm] | several | - | G_MCM2574444__46__1 [MCM2574444.1] | -
Mercury (Hg+2) ABC transporter (periplasm) | Mercury charged 2 [cytoplasm] + ATP [cytoplasm] + H2O [cytoplasm] → H+ [cytoplasm] + ADP [cytoplasm] + Phosphate [cytoplasm] + Mercury charged 2 [periplasm] | several | - | G_MCM2571738__46__1 [MCM2571738.1] | -
Copper (Cu +1) ABC transporter (periplasm) | ATP [cytoplasm] + H2O [cytoplasm] + Cu+ [cytoplasm] → H+ [cytoplasm] + ADP [cytoplasm] + Phosphate [cytoplasm] + Cu+ [periplasm] | several | 3.6.3.54 | G_MCM2571738__46__1 [MCM2571738.1] | -
Selenatenate transport via ABC system (periplasm) | ATP [cytoplasm] + Selenate [periplasm] + H2O [cytoplasm] → H+ [cytoplasm] + ADP [cytoplasm] + Phosphate [cytoplasm] + Selenate [cytoplasm] | several | - | G_MCM2572346__46__1 [MCM2572346.1] or G_MCM2572345__46__1 [MCM2572345.1] | -
Potassium transport in via proton symport (periplasm) | H+ [periplasm] + Potassium [periplasm] → H+ [cytoplasm] + Potassium [cytoplasm] | several | - | G_MCM2572181__46__1 [MCM2572181.1] or G_MCM2572182__46__1 [MCM2572182.1] | -
Potassium transport out via proton antiport (periplasm) | H+ [periplasm] + Potassium [cytoplasm] → H+ [cytoplasm] + Potassium [periplasm] | several | - | G_MCM2575511__46__1 [MCM2575511.1] or G_MCM2569765__46__1 [MCM2569765.1] | -
Potassium ABC transporter (periplasm) | ATP [cytoplasm] + H2O [cytoplasm] + Potassium [periplasm] → H+ [cytoplasm] + ADP [cytoplasm] + Phosphate [cytoplasm] + Potassium [cytoplasm] | several | 3.6.3.10, 3.6.3.12 | G_MCM2570020__46__1 [MCM2570020.1] and G_MCM2570021__46__1 [MCM2570021.1] and (G_MCM2570022__46__1 [MCM2570022.1] or G_MCM2570022__46__1 [MCM2570022.1]) | -
Nickel transport via ABC system (uptake, periplasm) | ATP [cytoplasm] + Nickel [periplasm] + H2O [cytoplasm] → H+ [cytoplasm] + Nickel [cytoplasm] + ADP [cytoplasm] + Phosphate [cytoplasm] | several | 3.6.3.24 | G_MCM2569849__46__1 [MCM2569849.1] | -
Nickle (Ni+2) transport out via proton antiport (periplasm) | Nickel [cytoplasm] + H+ [periplasm] → H+ [cytoplasm] + Nickel [periplasm] | several | - | G_MCM2574444__46__1 [MCM2574444.1] or G_MCM2571104__46__1 [MCM2571104.1] | -
Nickel (+2) transport in via permease (no H+) | Nickel [periplasm] → Nickel [cytoplasm] | several | - | G_MCM2572069__46__1 [MCM2572069.1] | -
Nickle (Ni+2) ABC transporter (periplasm) | Nickel [cytoplasm] + ATP [cytoplasm] + H2O [cytoplasm] → H+ [cytoplasm] + ADP [cytoplasm] + Phosphate [cytoplasm] + Nickel [periplasm] | several | 3.6.3.24 | G_MCM2571738__46__1 [MCM2571738.1] | -
Copper (Cu+2) ABC transporter (periplasm) | ATP [cytoplasm] + Copper [cytoplasm] + H2O [cytoplasm] → Copper [periplasm] + H+ [cytoplasm] + ADP [cytoplasm] + Phosphate [cytoplasm] | several | 3.6.3.4 | G_MCM2571738__46__1 [MCM2571738.1] or G_MCM2570766__46__1 [MCM2570766.1] or G_MCM2575162__46__1 [MCM2575162.1] or G_MCM2574799__46__1 [MCM2574799.1] | -
Copper transport in via permease (no H+) | Copper [periplasm] → Copper [cytoplasm] | several | - | G_MCM2571580__46__1 [MCM2571580.1] | -
Cadmium (Cd+2) ABC transporter (periplasm) | Cadmium [cytoplasm] + ATP [cytoplasm] + H2O [cytoplasm] → H+ [cytoplasm] + Cadmium [periplasm] + ADP [cytoplasm] + Phosphate [cytoplasm] | several | 3.6.3.46, 3.6.3.3 | G_MCM2570766__46__1 [MCM2570766.1] or G_MCM2571738__46__1 [MCM2571738.1] | -
Cadmium (+2) transport in via permease (no H+) | Cadmium [periplasm] → Cadmium [cytoplasm] | several | - | G_MCM2571580__46__1 [MCM2571580.1] | -
Cadmium (Cd+2) transport out via proton antiport (periplasm) | Cadmium [cytoplasm] + H+ [periplasm] → H+ [cytoplasm] + Cadmium [periplasm] | several | - | G_MCM2571104__46__1 [MCM2571104.1] | -
Zinc transport in via permease (no H+) | Zinc [periplasm] → Zinc [cytoplasm] | several | - | G_MCM2571580__46__1 [MCM2571580.1] | -
Zinc (Zn+2) transport out via proton antiport (periplasm) | H+ [periplasm] + Zinc [cytoplasm] → H+ [cytoplasm] + Zinc [periplasm] | several | - | G_MCM2571104__46__1 [MCM2571104.1] | -
Zinc (Zn+2) transport via ABC system (periplasm) | Zinc [periplasm] + ATP [cytoplasm] + H2O [cytoplasm] → H+ [cytoplasm] + ADP [cytoplasm] + Phosphate [cytoplasm] + Zinc [cytoplasm] | several | 3.6.3.5 | G_MCM2570187__46__1 [MCM2570187.1] and G_MCM2570188__46__1 [MCM2570188.1] and G_MCM2570186__46__1 [MCM2570186.1] | -
Zinc (Zn+2) ABC transporter, efflux (periplasm) | Zinc [cytoplasm] + ATP [cytoplasm] + H2O [cytoplasm] → H+ [cytoplasm] + ADP [cytoplasm] + Phosphate [cytoplasm] + Zinc [periplasm] | several | 3.6.3.5 | G_MCM2571738__46__1 [MCM2571738.1] | -
Cobalt transport in via permease (no H+) | Co2+ [periplasm] → Co2+ [cytoplasm] | several | - | G_MCM2572069__46__1 [MCM2572069.1] | -
Cobalt (Co+2) transport out via proton antiport (periplasm) | H+ [periplasm] + Co2+ [cytoplasm] → H+ [cytoplasm] + Co2+ [periplasm] | several | - | G_MCM2571104__46__1 [MCM2571104.1] | -
Cobalt (Co+2) ABC transporter (periplasm) | ATP [cytoplasm] + Co2+ [cytoplasm] + H2O [cytoplasm] → H+ [cytoplasm] + ADP [cytoplasm] + Phosphate [cytoplasm] + Co2+ [periplasm] | several | - | G_MCM2571738__46__1 [MCM2571738.1] | -
Manganese transport in via permease (no H+) | Manganese [periplasm] → Manganese [cytoplasm] | several | - | G_MCM2571580__46__1 [MCM2571580.1] | -
Manganese (Mn+2) transport out via proton antiport (periplasm) | Manganese [cytoplasm] + H+ [periplasm] → H+ [cytoplasm] + Manganese [periplasm] | several | - | G_MCM2571104__46__1 [MCM2571104.1] | -

Subsystem: Inorganic Ion Transport and Metabolism